Model Exported from COBRA Toolbox (emilpaulitz/PCM): MetaCyc:uracil degradation I (reductive)
Organism: Arabidopsis thaliana
3 reactions and 1 gene.

- NADP+ + 5,6-Dihydrouracil <=> NADPH + H+, proton + Uracil in the chloroplast. 5,6-Dihydrouracil:NADP+ oxidoreductase (EC 1.3.1.2), encoded by PYD1.
- H2O, water + H+, proton + 3-Ureidopropionate => CO2, carbon dioxide + Ammonia + beta-Alanine in the chloroplast. 3-ureidopropanoate amidohydrolase (EC 3.5.1.6), encoded by unknown gene. Evidence and GPR from Uniprot or BRENDA
- H2O, water + 5,6-Dihydrouracil <=> 3-Ureidopropionate in the chloroplast. 5,6-dihydrouracil amidohydrolase (EC 3.5.2.2), encoded by unknown gene. Evidence and GPR from Uniprot or BRENDA